One subsystem of 1307442.5 (emmamglass/PATHGENN), a genome-scale metabolic model of Fusobacterium hwasookii ChDC F174: 17 reactions and 24 genes.
The model file names no subsystems; reactions are grouped by the subsystem or pathway that their identifiers have in BiGG, VMH, KEGG or MetaCyc, so a group may be only a fragment of its pathway.
The model names genes by KEGG entries, such as bacc:BRDCF_p905. These are probably homologs, not this organism's own genes.

1. Udp-2,3-Bis(3-Hydroxytetradecanoyl)Glucosamine:2,3-Bis-(3-Hydroxytetradecanoyl)-Alpha-D-Glucosaminyl-1-Phosphate 2,3-Bis(3-Hydroxytetradecanoyl)-Glucosaminyltransferase, EC 2.4.1.182
   Lipid X + UDP-2,3-bis(3-hydroxytetradecanoyl)glucosamine <=> Lipid A disaccharide + UDP  (cytosol)
   Genes: bacc:BRDCF_p905 or hmc:HYPMC_2860 or fhw:RN87_05985

2. Lipid-A 4'-Kinase, EC 2.7.1.130
   ATP + Lipid A disaccharide <=> ADP + H+ + Lipid IV(A)  (cytosol)
   Genes: fhw:RN87_08870 or paeu:BN889_03330

3. Cmp-3-Deoxy-D-Manno-Oct-2-Ulosonate:Lipid Iva 3-Deoxy-D-Manno-Oct-2-Ulosonate Transferase, EC 2.4.99.12
   Lipid IV(A) + CMP-KDO <=> KDO-lipid IV(A) + CMP + H+  (cytosol)
   Genes: hhl:Halha_2401 or fad:CDH04_08355 or hor:Hore_18890 or aace:A0U92_05830

4. Cmp-3-Deoxy-D-Manno-Oct-2-Ulosonate:(Kdo)-Lipid Iva 3-Deoxy-D-Manno-Oct-2-Ulosonate Transferase, EC 2.4.99.13
   CMP-KDO + KDO-lipid IV(A) <=> kdo2-lipid iva + CMP + H+  (cytosol)
   Genes: hhl:Halha_2401 or fad:CDH04_08355 or hor:Hore_18890 or aace:A0U92_05830

5. LAUROYLACYLTRAN-RXN, EC 2.3.1.-, 2.3.1.241
   Dodecanoyl-ACP + kdo2-lipid iva <=> Lauroyl-KDO2-lipid IV(A) + ACP  (cytosol)
   Genes: fhw:RN87_08025 or fhw:RN87_07935

6. Endotoxin Synthesis (myristoyl transferase), EC 2.3.1.-
   kdo2-lipid a + ACP <=> Lauroyl-KDO2-lipid IV(A) + Myristoyl-ACP  (cytosol)
   Genes: btrh:F543_17070

7. (3R)-3-Hydroxymyristoyl-[Acyl-Carrier Protein]:Udp-3-O-[(3R)-3-Hydroxymyristoyl]-Alpha-D-Glucosamine N-Acetyltransferase, EC 2.3.1.191
   UDP-2,3-bis(3-hydroxytetradecanoyl)glucosamine + ACP <=> UDP-3-O-(beta-hydroxymyristoyl)-D-glucosamine + HMA  (cytosol)
   Genes: fhw:RN87_00955 or fhw:RN87_03700 or fhw:RN87_00965

8. LpxC deacetylase, EC 3.5.1.108
   UDP-3-O-(beta-hydroxymyristoyl)-N-acetylglucosamine + H2O <=> Acetate + UDP-3-O-(beta-hydroxymyristoyl)-D-glucosamine  (cytosol)
   Genes: fhw:RN87_05965

9. (R)-3-Hydroxytetradecanoly-[Acyl-Carrier-Protein]:Udp-N-Acetyl-Glucosamine 3-O-(3-Hydroxytetradecanoyl)Transferase, EC 2.3.1.129
   UDP-N-acetylglucosamine + H+ + HMA <=> UDP-3-O-(beta-hydroxymyristoyl)-N-acetylglucosamine + ACP  (cytosol)
   Genes: fhw:RN87_05975

10. sedoheptulose 7-phosphate isomerase, EC 5.3.1.28
   Sedoheptulose7-phosphate <=> D-Glycero-D-manno-heptose7-phosphate  (cytosol)
   Genes: fhw:RN87_05535

11. D-glycero-D-manno-heptose 7-phosphate kinase, EC 2.7.1.167
   ATP + D-Glycero-D-manno-heptose7-phosphate <=> D-Glycero-D-manno-heptose1-7-bisphosphate + ADP + H+  (cytosol)
   Genes: fhw:RN87_03155

12. D-glycero-alpha-D-manno-heptose 7-phosphate aldose-ketose-isomerase, EC 5.3.1.28
   Sedoheptulose7-phosphate <=> (5R)-5-[(1R)-1-hydroxy-2-(phosphonatooxy)ethyl]-alpha-D-lyxopyranose  (cytosol)
   Genes: fhw:RN87_05535

13. D-glycero-D-manno-hepose 1-phosphate adenyltransferase, EC 2.7.7.70
   D-Glycero-D-manno-heptose1-phosphate + ATP => PPi + ADP-D-glycero-D-manno-heptose  (cytosol)
   Genes: fhw:RN87_06740 or fhw:RN87_03155

14. ADP-D-glycero-D-manno-heptose 6-epimerase, EC 5.1.3.20
   ADP-D-glycero-D-manno-heptose <=> ADP-L-glycero-D-manno-heptose  (cytosol)
   Genes: fhw:RN87_01020

15. 2-Dehydro-3-deoxy-D-octonate-8-phosphate, EC 2.5.1.55, 4.1.2.16
   H2O + Phosphoenolpyruvate + D-Arabinose5-phosphate => Phosphate + 3-Deoxy-D-manno-octulosonate8-phosphate  (cytosol)
   Genes: fhw:RN87_09435

16. 3-Deoxy-Manno-Octulosonate-8-Phosphatase, EC 3.1.3.45
   3-Deoxy-D-manno-octulosonate8-phosphate + H2O => KDO + Phosphate  (cytosol)
   Genes: fhw:RN87_11105

17. CTP:3-deoxy-D-manno-octulosonate cytidylyltransferase, EC 2.7.7.38
   CTP + KDO => CMP-KDO + PPi + H+  (cytosol)
   Genes: fhw:RN87_07295

Subsystem: Lipopolysaccharide biosynthesis